1316409.3 (emmamglass/PATHGENN): Glucosinolate biosynthesis
Organism: Streptococcus sp. HSISB1
6 reactions and 2 genes.
The model file names no subsystems; reactions are grouped by the subsystem or pathway that their identifiers have in BiGG, VMH, KEGG or MetaCyc, so a group may be only a fragment of its pathway.
Identifiers like sif:Sinf_0594 are KEGG genes, often of other species, which seem to stand in for this genome's matching genes.

1. 2-(2'-methylthio)ethylmalate hydroxymutase, EC 5.4.4.-
   2-(2'-Methylthio)ethylmalate ⇌ 3-(2'-Methylthio)ethylmalate  (cytosol)
   Genes: sif:Sinf_0594 or smn:SMA_0701

2. 2-(3'-methylthio)heptylmalate hydroxymutase, EC 5.4.4.-
   2-(7'-Methylthio)heptylmalate ⇌ 3-(7'-Methylthio)heptylmalate  (cytosol)
   Genes: sif:Sinf_0594 or smn:SMA_0701

3. 2-(3'-methylthio)butylmalate hydroxymutase, EC 5.4.4.-
   2-(4'-Methylthio)butylmalate ⇌ 3-(4'-Methylthio)butylmalate  (cytosol)
   Genes: sif:Sinf_0594 or smn:SMA_0701

4. 2-(3'-methylthio)pentylmalate hydroxymutase, EC 5.4.4.-
   2-(5'-Methylthio)pentylmalate ⇌ 3-(5'-Methylthio)pentylmalate  (cytosol)
   Genes: sif:Sinf_0594 or smn:SMA_0701

5. 2-(3'-methylthio)hexylmalate hydroxymutase, EC 5.4.4.-
   2-(6'-Methylthio)hexylmalate ⇌ 3-(6'-Methylthio)hexylmalate  (cytosol)
   Genes: sif:Sinf_0594 or smn:SMA_0701

6. 2-(3'-methylthio)propylmalate hydroxymutase, EC 5.4.4.-
   2-(3'-Methylthio)propylmalate ⇌ 3-(3'-Methylthio)propylmalate  (cytosol)
   Genes: sif:Sinf_0594 or smn:SMA_0701

Genes: sif:Sinf_0594, smn:SMA_0701